The Consensus Genome-Scale Metabolic Model of Yeast (hongzhonglu/digital_cell_course): Nicotinate and nicotinamide metabolism
Organism: Saccharomyces cerevisiae S288C
4 reactions and 6 genes.

reaction | equation | compartment | EC | gene rule | PMID
r_0771: NADH kinase | ATP + NADH → ADP + H+ + NADPH | cytoplasm | 2.7.1.23, 2.7.1.86 | YEF1 [YEL041W] or UTR1 [YJR049C] | 15978040
r_0786: nicotinate-nucleotide diphosphorylase (carboxylating) | 2 H+ + PRPP + quinolinate → CO2 + diphosphate + nicotinic acid D-ribonucleotide | cytoplasm | 2.4.2.19 | BNA6 [YFR047C] | -
r_0785: nicotinate-nucleotide adenylyltransferase | ATP + H+ + nicotinic acid D-ribonucleotide → deamido-NAD(+) + diphosphate | cytoplasm | 2.7.7.1, 2.7.7.18 | NMA2 [YGR010W] or NMA1 [YLR328W] | 15078171
r_0768: NAD synthase | ATP + deamido-NAD(+) + H2O + L-glutamine → AMP + diphosphate + H+ + L-glutamate + NAD | cytoplasm | 6.3.5.1 | QNS1 [YHR074W] | 12771147